Transport, ABC system in an organism or community that the file does not name
Subsystem of SRR9219873.asm1 (Gibbons-Lab/2021_microbiome_course_data), a genome-scale metabolic model of an organism or community that the file does not name. It holds 22 reactions and 23 genes.
The model file names no subsystems; reactions are grouped by the subsystem or pathway that their identifiers have in BiGG, VMH, KEGG or MetaCyc, so a group may be only a fragment of its pathway.

- 4-Aminobutanoate [periplasm] + ATP [cytosol] + H2O [cytosol] -> 4-Aminobutanoate [cytosol] + ADP [cytosol] + H+ [cytosol] + Phosphate [cytosol]. GABA transport via ABC system  periplasm, encoded by k141_128_99 and k141_45_32 and k141_50_16.
- L-alanine-L-glutamate [periplasm] + ATP [cytosol] + H2O [cytosol] -> L-alanine-L-glutamate [cytosol] + ADP [cytosol] + H+ [cytosol] + Phosphate [cytosol]. L Alaninylglutamate  LalaLglu  transport via ABC system  periplasm, encoded by k141_43_148 and k141_43_149 and k141_43_150 and k141_43_151 and k141_43_152.
- L alaninylhistidine [periplasm] + ATP [cytosol] + H2O [cytosol] -> ADP [cytosol] + L alaninylhistidine [cytosol] + H+ [cytosol] + Phosphate [cytosol]. L Alaninylhistidine  Ala His  transport via ABC system  periplasm, encoded by k141_43_148 and k141_43_149 and k141_43_150 and k141_43_151 and k141_43_152.
- L alaninylleucine [periplasm] + ATP [cytosol] + H2O [cytosol] -> ADP [cytosol] + L alaninylleucine [cytosol] + H+ [cytosol] + Phosphate [cytosol]. L Alaninylleucine  Ala Leu  transport via ABC system  periplasm, encoded by k141_43_148 and k141_43_149 and k141_43_150 and k141_43_151 and k141_43_152.
- L alaninylthreonine [periplasm] + ATP [cytosol] + H2O [cytosol] -> ADP [cytosol] + L alaninylthreonine [cytosol] + H+ [cytosol] + Phosphate [cytosol]. L Alaninylthreonine  Ala thr  transport via ABC system  periplasm, encoded by k141_43_148 and k141_43_149 and k141_43_150 and k141_43_151 and k141_43_152.
- L alaninyltryptophan [periplasm] + ATP [cytosol] + H2O [cytosol] -> ADP [cytosol] + L alaninyltryptophan [cytosol] + H+ [cytosol] + Phosphate [cytosol]. L Alaninyltryptophan  Ala Trp  transport via ABC system  periplasm, encoded by k141_43_148 and k141_43_149 and k141_43_150 and k141_43_151 and k141_43_152.
- ATP [cytosol] + L-Carnosine [periplasm] + H2O [cytosol] -> ADP [cytosol] + L-Carnosine [cytosol] + H+ [cytosol] + Phosphate [cytosol]. Carnosine transport via ABC system  periplasm, encoded by k141_43_148 and k141_43_149 and k141_43_150 and k141_43_151 and k141_43_152.
- ATP [cytosol] + H2O [cytosol] + D Valine [periplasm] -> ADP [cytosol] + H+ [cytosol] + Phosphate [cytosol] + D Valine [cytosol]. D valine transport via ABC system  periplasm, encoded by k141_24_76 and k141_24_79 and k141_24_80 and k141_24_81 and k141_24_82.
- ATP [cytosol] + L glycinylglutamine [periplasm] + H2O [cytosol] -> ADP [cytosol] + L glycinylglutamine [cytosol] + H+ [cytosol] + Phosphate [cytosol]. L Glycinylglutamine  Gly Gln  transport via ABC system  periplasm, encoded by k141_43_148 and k141_43_149 and k141_43_150 and k141_43_151 and k141_43_152.
- ATP [cytosol] + L glycinylglutamate [periplasm] + H2O [cytosol] -> ADP [cytosol] + L glycinylglutamate [cytosol] + H+ [cytosol] + Phosphate [cytosol]. L Glycinylglutamate  Gly Glu  transport via ABC system  periplasm, encoded by k141_43_148 and k141_43_149 and k141_43_150 and k141_43_151 and k141_43_152.
- ATP [cytosol] + Glycylglycine [periplasm] + H2O [cytosol] -> ADP [cytosol] + Glycylglycine [cytosol] + H+ [cytosol] + Phosphate [cytosol]. L Glycinilglycine  Gly Gly  transport via ABC system  periplasm, encoded by k141_43_148 and k141_43_149 and k141_43_150 and k141_43_151 and k141_43_152.
- ATP [cytosol] + L Glycinylmethionine [periplasm] + H2O [cytosol] -> ADP [cytosol] + L Glycinylmethionine [cytosol] + H+ [cytosol] + Phosphate [cytosol]. L Glycinylmethionine  Gly Met  transport via ABC system  periplasm, encoded by k141_43_148 and k141_43_149 and k141_43_150 and k141_43_151 and k141_43_152.
- ATP [cytosol] + Glycylphenylalanine [periplasm] + H2O [cytosol] -> ADP [cytosol] + Glycylphenylalanine [cytosol] + H+ [cytosol] + Phosphate [cytosol]. L Glycinilphenylalanin  Gly Phe  transport via ABC system  periplasm, encoded by k141_43_148 and k141_43_149 and k141_43_150 and k141_43_151 and k141_43_152.
- ATP [cytosol] + L glycinylserine [periplasm] + H2O [cytosol] -> ADP [cytosol] + L glycinylserine [cytosol] + H+ [cytosol] + Phosphate [cytosol]. L Glycinylserine  Gly Ser  transport via ABC system  periplasm, encoded by k141_43_148 and k141_43_149 and k141_43_150 and k141_43_151 and k141_43_152.
- ATP [cytosol] + H2O [cytosol] + L histidinylglycine [periplasm] -> ADP [cytosol] + H+ [cytosol] + L histidinylglycine [cytosol] + Phosphate [cytosol]. L Histidinylglycine  His Gly  transport via ABC system  periplasm, encoded by k141_43_148 and k141_43_149 and k141_43_150 and k141_43_151 and k141_43_152.
- ATP [cytosol] + H2O [cytosol] + L histidinylhistidine [periplasm] -> ADP [cytosol] + H+ [cytosol] + L histidinylhistidine [cytosol] + Phosphate [cytosol]. L Histidinylhistidine  His His  transport via ABC system  periplasm, encoded by k141_43_148 and k141_43_149 and k141_43_150 and k141_43_151 and k141_43_152.
- ATP [cytosol] + H2O [cytosol] + Leucylleucine [periplasm] -> ADP [cytosol] + H+ [cytosol] + Leucylleucine [cytosol] + Phosphate [cytosol]. L leucylleucine  leuleu  transport via ABC system  periplasm, encoded by k141_43_148 and k141_43_149 and k141_43_150 and k141_43_151 and k141_43_152.
- ATP [cytosol] + H2O [cytosol] + Phenylacetaldehyde [periplasm] -> ADP [cytosol] + H+ [cytosol] + Phenylacetaldehyde [cytosol] + Phosphate [cytosol]. Phenylacetaldehyde transport via ABC system  periplasm, encoded by k141_74_47.
- ATP [cytosol] + H2O [cytosol] + Phenethylamine [periplasm] -> ADP [cytosol] + H+ [cytosol] + Phenethylamine [cytosol] + Phosphate [cytosol]. Phenyl ethylamine transport via ABC system  periplasm, encoded by k141_74_47.
- ATP [cytosol] + H2O [cytosol] + Siroheme [periplasm] -> ADP [cytosol] + H+ [cytosol] + Phosphate [cytosol] + Siroheme [cytosol]. Siroheme transport via ABC system  periplasm to cytosol, encoded by k141_24_13 and k141_24_14 and k141_24_18.
- ATP [cytosol] + H2O [cytosol] + Urea [periplasm] -> ADP [cytosol] + H+ [cytosol] + Phosphate [cytosol] + Urea [cytosol]. Urea transport via ABC system (periplasm), encoded by k141_24_79 and k141_24_81 and k141_24_82.
- ATP [cytosol] + H2O [cytosol] + Pentanesulfonate [periplasm] -> ADP [cytosol] + H+ [cytosol] + Pentanesulfonate [cytosol] + Phosphate [cytosol]. Pentanesulfonate transport via ABC system  periplasm, encoded by (k141_134_126 and k141_134_127 and k141_134_128) or (k141_32_72 and k141_32_74 and k141_32_75).